A KEGG organism pathway
Organism: Trichoderma reesei QM6a (Eukaryotes > Fungi > Ascomycetes > Sordariomycetes)
Projected from a reference pathway through KEGG orthologs, so not all of it need apply to this organism.

Reaction sequence 1:
Step 1: L-Glutamate => 4-Aminobutanoate. L-Glutamate <=> 4-Aminobutanoate + CO2 (R00261, EC 4.1.1.15). Catalysed by glutamate decarboxylase: TRIREDRAFT_121664, TRIREDRAFT_122350.
Step 2: 4-Aminobutanoate <=> Succinate semialdehyde. 4-Aminobutanoate + 2-Oxoglutarate <=> Succinate semialdehyde + L-Glutamate (R01648, EC 2.6.1.19). Catalysed by 4-aminobutyrate aminotransferase / (S)-3-amino-2-methylpropionate transaminase: TRIREDRAFT_110414, TRIREDRAFT_121405.
Step 3: Succinate semialdehyde => Succinate. Succinate semialdehyde + NAD+ + H2O <=> Succinate + NADH + H+ (R00713, EC 1.2.1.16). Catalysed by succinate-semialdehyde dehydrogenase / glutarate-semialdehyde dehydrogenase: TRIREDRAFT_22741. Alternatively: Succinate semialdehyde + NADP+ + H2O <=> Succinate + NADPH + H+ (R00714, EC 1.2.1.16, 1.2.1.79). Catalysed by succinate-semialdehyde dehydrogenase / glutarate-semialdehyde dehydrogenase: TRIREDRAFT_22741.

Reaction sequence 2 (genes listed for only part of it):
Step 1: Acetyl-CoA <=> Acetoacetyl-CoA. 2 Acetyl-CoA <=> CoA + Acetoacetyl-CoA (R00238, EC 2.3.1.9). Catalysed by acetyl-CoA C-acetyltransferase: TRIREDRAFT_120079, TRIREDRAFT_79439.
Step 2: Acetoacetyl-CoA + Acetyl-CoA => (S)-3-Hydroxy-3-methylglutaryl-CoA. (S)-3-Hydroxy-3-methylglutaryl-CoA + CoA <=> Acetyl-CoA + H2O + Acetoacetyl-CoA (R01978, EC 2.3.3.10). Catalysed by hydroxymethylglutaryl-CoA synthase: TRIREDRAFT_75589.
Step 3: (S)-3-Hydroxy-3-methylglutaryl-CoA => Acetoacetate + Acetyl-CoA. (S)-3-Hydroxy-3-methylglutaryl-CoA <=> Acetyl-CoA + Acetoacetate (R01360, EC 4.1.3.4). Catalysed by hydroxymethylglutaryl-CoA lyase: TRIREDRAFT_120786.
Step 4: Acetoacetate <=> (R)-3-Hydroxybutanoate. Reaction R01361. No gene is listed for this step.
Step 5: From the product of step 3: Acetoacetate => Acetone. Reaction R01366. No gene is listed for this step.

Further reactions:
  Acetoacetate <=> Acetoacetyl-CoA. Succinyl-CoA + Acetoacetate <=> Succinate + Acetoacetyl-CoA (R00410, EC 2.8.3.5). Catalysed by 3-oxoacid CoA-transferase: TRIREDRAFT_47603, TRIREDRAFT_50616.
  Acetoacetate => Acetoacetyl-CoA. ATP + Acetoacetate + CoA <=> AMP + Diphosphate + Acetoacetyl-CoA (R01357, EC 6.2.1.16). Catalysed by acetoacetyl-CoA synthetase: TRIREDRAFT_59843, TRIREDRAFT_76324.
  Pyruvate => (S)-2-Acetolactate. (S)-2-Acetolactate + CO2 <=> 2 Pyruvate (R00226, EC 2.2.1.6). Catalysed by acetolactate synthase I/II/III large subunit: TRIREDRAFT_74123; acetolactate synthase I/III small subunit: TRIREDRAFT_73934.
  Crotonoyl-CoA <=> (S)-3-Hydroxybutanoyl-CoA. (S)-3-Hydroxybutanoyl-CoA <=> Crotonoyl-CoA + H2O (R03026, EC 4.2.1.17). Catalysed by enoyl-CoA hydratase: TRIREDRAFT_111085, TRIREDRAFT_120765.
  (S)-3-Hydroxybutanoyl-CoA <=> Acetoacetyl-CoA. (S)-3-Hydroxybutanoyl-CoA + NADP+ <=> Acetoacetyl-CoA + NADPH + H+ (R01976, EC 1.1.1.157). Catalysed by 3-hydroxybutyryl-CoA dehydrogenase: TRIREDRAFT_74453.

Compounds on the reference map, across all species:
Pyruvate; Acetyl-CoA; L-Glutamate; 2-Oxoglutarate; Succinate; Succinyl-CoA; Fumarate; Methanol; Butanoyl-CoA; Acetoacetate; Acetone; Succinate semialdehyde; Butanoic acid; Acetoacetyl-CoA; 4-Aminobutanoate; (S)-3-Hydroxy-3-methylglutaryl-CoA; (R)-Malate; Diacetyl; (R)-Acetoin; Crotonoyl-CoA; 4-Hydroxybutanoic acid; (R)-3-Hydroxybutanoate; (S)-3-Hydroxybutanoyl-CoA; Maleic acid; Butanal; (S)-Acetoin; Propan-2-ol; Vinylacetyl-CoA; Glutaconyl-1-CoA; Butanoylphosphate; 2-Hydroxyglutarate; (R,R)-Butane-2,3-diol; (S,S)-Butane-2,3-diol; 2-Hydroxyglutaryl-CoA; (R)-3-Hydroxybutanoyl-CoA; (R)-3-((R)-3-Hydroxybutanoyloxy)butanoate; (S)-2-Acetolactate; 1-Butanol; Poly-beta-hydroxybutyrate; 3-Butynoate; 3-Butyn-1-al; 3-Butyn-1-ol; 4-Hydroxybutyryl-CoA; Methyl acetate; meso-2,3-Butanediol; Propane; Butane

The pathway described above: Butanoate metabolism - Trichoderma reesei QM6a
KEGG pathway tre00650
Class: Metabolism > Carbohydrate metabolism

Modules complete in this genome:
  GABA (gamma-Aminobutyrate) shunt (M00027)

Related pathways:
  Glycolysis / Gluconeogenesis; Citrate cycle (TCA cycle); Alanine, aspartate and glutamate metabolism; Arginine and proline metabolism; Pyruvate metabolism; Vitamin B6 metabolism
